One subsystem of 283734.2283 (emmamglass/PATHGENN), a genome-scale metabolic model of Staphylococcus pseudintermedius: 7 reactions and 23 genes.
The model file names no subsystems; reactions are grouped by the subsystem or pathway that their identifiers have in BiGG, VMH, KEGG or MetaCyc, so a group may be only a fragment of its pathway.
Identifiers like msal:DSM43276_02439 are KEGG genes, often of other species, which seem to stand in for this genome's matching genes.

1. Hydrogen selenide:NADP+ oxidoreductase, EC 1.8.1.-, 1.8.1.9
   Selenite + 3 NADPH + 4 H+ <-> Selenide + 3 H2O + 3 NADP  (cytosol)
   Genes: msal:DSM43276_02439 or kyr:CVV65_01460 or chit:FW415_09140 or mcx:BN42_21394 or taci:TDSAC_0959 or ssd:SPSINT_1180 or sphz:E3D81_00260 or sutk:FG381_06930 or ssd:SPSINT_0476

2. Selenide,Water Dikinase, EC 2.7.9.3
   H2O + ATP + Selenide <-> Selenophosphate + Phosphate + AMP + H+  (cytosol)
   Genes: oat:OAN307_c47830

3. methaneselenol:NADP+ oxidoreductase, EC 1.8.1.9
   Methylselenic acid + 2 NADPH + 3 H+ <-> Methaneselenol + 2 H2O + 2 NADP  (cytosol)
   Genes: msal:DSM43276_02439 or kyr:CVV65_01460 or chit:FW415_09140 or mcx:BN42_21394 or taci:TDSAC_0959 or ssd:SPSINT_1180 or sphz:E3D81_00260 or sutk:FG381_06930 or ssd:SPSINT_0476

4. ATP:selenate adenylyltransferase, EC 2.7.7.4
   Selenate + ATP <-> PPi + Adenylylselenate  (cytosol)
   Genes: pmob:HG718_01310 or blep:AL038_16730 or aoz:HUE56_19560 or aeh:Mlg_1260 or gur:Gura_3828 or gox:GOX0926 or rpd:RPD_1153

5. O-phosphorylhomoserine phosphate-lyase (adding selenocysteine), EC 2.5.1.48
   O-Phosphorylhomoserine + Selenocysteine <-> Phosphate + Selenocystathionine  (cytosol)
   Genes: ssd:SPSINT_0023

6. Selenocystathionine L-homocysteine-lyase (deaminating), EC 4.4.1.8
   Selenocystathionine + H2O <-> Selenohomocysteine + NH3 + Pyruvate  (cytosol)
   Genes: tta:Theth_1508 or ssd:SPSINT_0022

7. 5-methyltetrahydropteroyltri-L-glutamate:L-selenohomocysteine Se-methyltransferase, EC 2.1.1.13, 2.1.1.14
   5-Methyltetrahydropteroyltri-L-glutamate + Selenohomocysteine <-> Tetrahydropteroyltri-L-glutamate + Selenomethionine  (cytosol)
   Genes: sagr:SAIL_20510 or sdt:SPSE_2484 or daa:AKL17_2636

Subsystem: Selenocompound metabolism